Cell wall biosynthesis in Escherichia coli S88
Subsystem of AGORA2 Escherichia coli S88, a genome-scale metabolic model of Escherichia coli S88, version 2.01. It holds 36 reactions and 23 genes.

- Ethanolamine -> Acetaldehyde + Ammonium in the cytosol. Ethanolamine ammonia-lyase (EC 4.3.1.7), encoded by ECS88_RS14585 or ECS88_RS14580.
- Acetyl-CoA + D-Glucosamine 1-phosphate -> N-Acetyl-D-glucosamine 1-phosphate + CoA + H+ in the cytosol. glucosamine-1-phosphate N-acetyltransferase (EC 2.3.1.157), encoded by 585035.6.4083_5_4.peg.
- ATP + Ammonium + Undecaprenyl-diphospho-N-acetylmuramoyl-(N-acetylglucosamine)-L-alanyl-D-glutamyl-L-lysyl-D-alanyl-D-alanine -> ADP + H+ + phosphate + Undecaprenyl-diphospho-N-acetylmuramoyl-(N-acetylglucosamine)-L-alanyl-D-glutaminyl-L-lysyl-D-alanyl-D-alanine in the cytosol. glutamine synthetase (uaaAgld) (EC 6.3.1.2), encoded by ECS88_RS23170.
- 3-hydroxyadipyl-CoA + NAD+ -> 2 H+ + NADH + 3-Oxoadipyl-CoA in the cytosol. 3-hydroxybutyryl-CoA dehydrogenase (EC 1.1.1.157), no gene assigned.
- Glycerol 3-phosphate + fa6coa,Iso-C16:0 CoA Isohexadecanoyl-CoA <-> 1-hexadecanoyl-sn-glycerol 3-phosphate + CoA in the cytosol. Hexadecanoyl(palmitoyl)-glycerol-3-phosphate O-acyltransferase, encoded by ECS88_RS24150 or (ECS88_RS06610 and ECS88_RS18710).
- D-Glucosamine 1-phosphate <-> D-Glucosamine 6-phosphate in the cytosol. phosphoglucosamine mutase (EC 5.4.2.10), encoded by 585035.6.3493_3.peg.
- Glycerol 3-phosphate + Stearoyl-CoA (n-C18:0CoA) -> 1-octadecanoyl-sn-glycerol 3-phosphate + CoA in the cytosol. Stearoyl-glycerol-3-phosphate O-acyltransferase, encoded by ECS88_RS24150 or (ECS88_RS06610 and ECS88_RS18710).
- Glycerol 3-phosphate + Tetradecanoyl-CoA (n-C14:0CoA) <-> 1-tetradecanoyl-sn-glycerol 3-phosphate + CoA in the cytosol. Tetradecanoyl-CoA(myristoyl)-glycerol-3-phosphate O-acyltransferase, encoded by ECS88_RS24150 or (ECS88_RS18710 and ECS88_RS06610).
- dTDP-4-dehydro-6-deoxy-alpha-D-glucose(2-) + L-glutamate -> 2-Oxoglutarate + dTDP-4-amino-4,6-dideoxy-D-galactose in the cytosol. dTDP-4-amino-4,6-dideoxy-D-glucose transaminase (EC 2.6.1.59), encoded by ECS88_RS22640.
- Acetyl-CoA + dTDP-4-amino-4,6-dideoxy-D-galactose -> CoA + dTDP-4-acetamido-4,6-dideoxy-D-galactose + H+ in the cytosol. dTDP-4-amino-4,6-dideoxy-D-glucose acetyltransferase (EC 2.3.1.210), encoded by ECS88_RS22635.
- dTDP-4-dehydro-6-deoxy-alpha-D-glucose(2-) -> dTDP-4-dehydro-6-deoxy-L-mannose(2-) in the cytosol. DTDP-4-Dehydrorhamnose 3, 5-Epimerase (EC 5.1.3.13), encoded by ECS88_RS12055.
- Myristoyllipoteichoic acid (n=24), linked, unsubstituted + 24 UDP-N-acetyl-alpha-D-glucosamine(2-) <-> 24 H+ + Myristoyllipoteichoic acid (n=24), linked, N-acetyl-D-glucosamine + 24 UDP in the cytosol. myristoyl-lipoteichoic acid synthesis (n=24), linked, N-acetylglucosamine substituted (EC 2.7.8.-), encoded by ECS88_RS22605.
- Palmitoyllipoteichoic acid (n=24), linked, unsubstituted + 24 UDP-N-acetyl-alpha-D-glucosamine(2-) <-> 24 H+ + Palmitoyllipoteichoic acid (n=24), linked, N-acetyl-D-glucosamine + 24 UDP in the cytosol. palmitoyl-lipoteichoic acid synthesis (n=24), linked, N-acetylglucosamine substituted (EC 2.7.8.-), encoded by ECS88_RS22605.
- Stearoyllipoteichoic acid (n=24), linked, unsubstituted + 24 UDP-N-acetyl-alpha-D-glucosamine(2-) <-> 24 H+ + Stearoyllipoteichoic acid (n=24), linked, N-acetyl-D-glucosamine + 24 UDP in the cytosol. stearoyl-lipoteichoic acid synthesis (n=24), linked, N-acetylglucosamine substituted (EC 2.7.8.-), encoded by ECS88_RS22605.
- Anteisopentadecanoyllipoteichoic acid (n=24), linked, unsubstituted + 24 UDP-N-acetyl-alpha-D-glucosamine(2-) <-> Anteisopentadecanoyllipoteichoic acid (n=24), linked, N-acetyl-D-glucosamine + 24 H+ + 24 UDP in the cytosol. anteisopentadecanoyl-lipoteichoic acid synthesis (n=24), linked, N-acetylglucosamine substituted (EC 2.7.8.-), encoded by ECS88_RS22605.
- Anteisoheptadecanoyllipoteichoic acid (n=24), linked, unsubstituted + 24 UDP-N-acetyl-alpha-D-glucosamine(2-) <-> Anteisoheptadecanoyllipoteichoic acid (n=24), linked, N-acetyl-D-glucosamine + 24 H+ + 24 UDP in the cytosol. anteisoheptadecanoyl-lipoteichoic acid synthesis (n=24), linked, N-acetylglucosamine substituted (EC 2.7.8.-), encoded by ECS88_RS22605.
- Isotetradecanoyllipoteichoic acid (n=24), linked, unsubstituted + 24 UDP-N-acetyl-alpha-D-glucosamine(2-) <-> 24 H+ + Isotetradecanoyllipoteichoic acid (n=24), linked, N-acetyl-D-glucosamine + 24 UDP in the cytosol. isotetradecanoyl-lipoteichoic acid synthesis (n=24), linked, N-acetylglucosamine substituted (EC 2.7.8.-), encoded by ECS88_RS22605.
- Isopentadecanoyllipoteichoic acid (n=24), linked, unsubstituted + 24 UDP-N-acetyl-alpha-D-glucosamine(2-) <-> 24 H+ + Isopentadecanoyllipoteichoic acid (n=24), linked, N-acetyl-D-glucosamine + 24 UDP in the cytosol. isopentadecanoyl-lipoteichoic acid synthesis (n=24), linked, N-acetylglucosamine substituted (EC 2.7.8.-), encoded by ECS88_RS22605.
- Isohexadecanoyllipoteichoic acid (n=24), linked, unsubstituted + 24 UDP-N-acetyl-alpha-D-glucosamine(2-) <-> 24 H+ + Isohexadecanoyllipoteichoic acid (n=24), linked, N-acetyl-D-glucosamine + 24 UDP in the cytosol. isohexadecanoyl-lipoteichoic acid synthesis (n=24), linked, N-acetylglucosamine substituted (EC 2.7.8.-), encoded by ECS88_RS22605.
- Isoheptadecanoyllipoteichoic acid (n=24), linked, unsubstituted + 24 UDP-N-acetyl-alpha-D-glucosamine(2-) <-> 24 H+ + Isoheptadecanoyllipoteichoic acid (n=24), linked, N-acetyl-D-glucosamine + 24 UDP in the cytosol. isoheptadecanoyl-lipoteichoic acid synthesis (n=24), linked, N-acetylglucosamine substituted (EC 2.7.8.-), encoded by ECS88_RS22605.
- H+ + NADPH + UDP-N-acetyl-3-O-(1-carboxyvinyl)-D-glucosamine -> NADP+ + UDP-N-acetylmuramate in the cytosol. UDP-N-acetylenolpyruvoylglucosamine reductase (EC 1.1.1.158), encoded by ECS88_RS23725.
- L-alanine + ATP + UDP-N-acetylmuramate -> ADP + H+ + phosphate + UDP-N-acetylmuramoyl-L-alanine in the cytosol. UDP-N-acetylmuramoyl-L-alanine synthetase (EC 6.3.2.8), encoded by ECS88_RS01340.
- ATP + D-Glutamate + UDP-N-acetylmuramoyl-L-alanine -> ADP + H+ + phosphate + UDP-N-acetylmuramoyl-L-alanyl-D-glutamate in the cytosol. UDP-N-acetylmuramoyl-L-alanyl-D-glutamate synthetase (EC 6.3.2.9), encoded by ECS88_RS01325.
- meso-2,6-Diaminoheptanedioate + ATP + UDP-N-acetylmuramoyl-L-alanyl-D-glutamate -> ADP + H+ + phosphate + UDP-N-acetylmuramoyl-L-alanyl-D-gamma-glutamyl-meso-2,6-diaminopimelate in the cytosol. UDP-N-acetylmuramoyl-L-alanyl-D-glutamyl-meso-2,6-diaminopimelate synthetase (EC 6.3.2.13), encoded by ECS88_RS01310.
- D-Alanyl-D-alanine + ATP + UDP-N-acetylmuramoyl-L-alanyl-D-gamma-glutamyl-meso-2,6-diaminopimelate -> ADP + H+ + phosphate + UDP-N-acetylmuramoyl-L-alanyl-D-glutamyl-meso-2,6-diaminopimeloyl-D-alanyl-D-alanine in the cytosol. UDP-N-acetylmuramoyl-L-alanyl-D-glutamyl-meso-2,6-diaminopimeloyl-D-alanyl-D-alanine synthetase (EC 6.3.2.15), no gene assigned.
- Undecaprenyl phosphate + UDP-N-acetylmuramoyl-L-alanyl-D-glutamyl-meso-2,6-diaminopimeloyl-D-alanyl-D-alanine -> Undecaprenyl-diphospho-N-acetylmuramoyl-L-alanyl-D-glutamyl-meso-2,6-diaminopimeloyl-D-alanyl-D-alanine + UMP in the cytosol. phospho-N-acetylmuramoyl-pentapeptide-transferase (meso-2,6-diaminopimelate) (EC 2.7.8.13), encoded by ECS88_RS01320.
- UDP-N-acetyl-alpha-D-glucosamine(2-) + Undecaprenyl-diphospho-N-acetylmuramoyl-L-alanyl-D-glutamyl-meso-2,6-diaminopimeloyl-D-alanyl-D-alanine -> H+ + Undecaprenyl-diphospho-N-acetylmuramoyl-(N-acetylglucosamine)-L-ala-D-glu-meso-2,6-diaminopimeloyl-D-ala-D-ala + UDP in the cytosol. UDP-N-acetylglucosamine-N-acetylmuramyl-(pentapeptide)pyrophosphoryl-undecaprenol N-acetylglucosamine transferase (EC 2.4.1.227), encoded by ECS88_RS01335.
- ATP + Ammonium + Undecaprenyl-diphospho-N-acetylmuramoyl-(N-acetylglucosamine)-L-ala-D-glu-meso-2,6-diaminopimeloyl-D-ala-D-ala -> ADP + H+ + phosphate + Undecaprenyl-diphospho-N-acetylmuramoyl-(N-acetylglucosamine)-L-alanyl-D-glutaminyl-meso-2,6-diaminopimeloyl-D-alanyl-D-alanine in the cytosol. glutamine synthetase (uaagmda) (EC 6.3.1.2), encoded by ECS88_RS23170.
- Peptidoglycan polymer (n-1 subunits) + H+ + Undecaprenyl-diphospho-N-acetylmuramoyl-(N-acetylglucosamine)-L-ala-D-glu-meso-2,6-diaminopimeloyl-D-ala-D-ala -> Peptidoglycan polymer (n subunits) + CO2 + Undecaprenyl diphosphate in the cytosol. Peptidoglycan subunit synthesis, encoded by ECS88_RS01675 or ECS88_RS20415.
- H2O + Undecaprenyl diphosphate -> H+ + phosphate + Undecaprenyl phosphate in the cytosol. undecaprenyl-diphosphatase (EC 3.6.1.27), encoded by ECS88_RS18700.
- UDP-N-acetyl-alpha-D-glucosamine(2-) + Undecaprenyl phosphate -> UMP + Undecaprenyl diphospho N-acetyl-glucosamine in the cytosol. UDP-N-acetylglucosamine:undecaprenylphosphate N-acetylglucosamine -1-phosphate transferase (EC 2.7.8.33), encoded by ECS88_RS22605.
- UDP-N-acetylmuramoyl-L-alanyl-gamma-D-glutamyl-L-lysyl-D-alanyl-D-alanine + Undecaprenyl phosphate -> Undecaprenyl-diphospho-N-acetylmuramoyl-L-alanyl-gamma-D-glutamyl-L-lysyl-D-alanyl-D-alanine + UMP in the cytosol. phospho-N-acetylmuramoyl-pentapeptide-transferase (gamma-glutamate) (EC 2.7.8.13), encoded by ECS88_RS01320.
- Undecaprenyl-diphospho-N-acetylmuramoyl-L-alanyl-gamma-D-glutamyl-L-lysyl-D-alanyl-D-alanine + UDP-N-acetyl-alpha-D-glucosamine(2-) -> H+ + Undecaprenyl-diphospho-N-acetylmuramoyl-(N-acetylglucosamine)-L-alanyl-gamma-D-glutamyl-L-lysyl-D-alanyl-D-alanine + UDP in the cytosol. UDP-N-acetylglucosamine-N-acetylmuramyl-(pentapeptide)pyrophosphoryl-undecaprenol N-acetylglucosamine transferase (EC 2.4.1.227), encoded by ECS88_RS01335.
- ATP + Ammonium + Undecaprenyl-diphospho-N-acetylmuramoyl-(N-acetylglucosamine)-L-alanyl-gamma-D-glutamyl-L-lysyl-D-alanyl-D-alanine -> ADP + H+ + phosphate + Undecaprenyl-diphospho-N-acetylmuramoyl-(N-acetylglucosamine)-L-alanyl-D-isoglutaminyl-L-lysyl-D-alanyl-D-alanine in the cytosol. glutamine synthetase (uaaGgla) (EC 6.3.1.2), encoded by ECS88_RS23170.
- Farnesyl diphosphate + 8 Isopentenyl diphosphate -> 8 Diphosphate + Undecaprenyl diphosphate in the cytosol. Undecaprenyl diphosphate synthase (EC 2.5.1.31), encoded by ECS88_RS01800.
- 2-Octaprenyl-6-methoxy-1,4-benzoquinone + S-Adenosyl-L-methionine -> 2-Octaprenyl-3-methyl-6-methoxy-1,4-benzoquinone + S-Adenosyl-L-homocysteine + H+ in the cytosol. URFGTT (EC 2.1.1.-), encoded by 585035.6.4202_13.peg.